Purine synthesis in Clostridium celatum DSM 1785
Subsystem of AGORA 1.03 Clostridium celatum DSM 1785, a genome-scale metabolic model of Clostridium celatum DSM 1785. It holds 11 reactions and 9 genes.

- N6-(1,2-Dicarboxyethyl)-AMP <=> AMP + Fumarate in the cytosol. adenylsuccinate lyase (EC 4.3.2.2), encoded by 545697.3.peg.1504.
- (S)-2-[5-Amino-1-(5-phospho-D-ribosyl)imidazole-4-carboxamido]succinate <=> 5-Amino-1-(5-Phospho-D-ribosyl)imidazole-4-carboxamide + Fumarate in the cytosol. adenylosuccinate lyase (EC 4.3.2.2), encoded by 545697.3.peg.1504.
- 10-Formyltetrahydrofolate + 5-Amino-1-(5-Phospho-D-ribosyl)imidazole-4-carboxamide <=> 5-Formamido-1-(5-phospho-D-ribosyl)imidazole-4-carboxamide + 5,6,7,8-Tetrahydrofolate in the cytosol. Phosphoribosylaminoimidazolecarboxamide Formyltransferase (EC 2.1.2.3), encoded by 545697.3.peg.1990.
- H2O + IMP <=> 5-Formamido-1-(5-phospho-D-ribosyl)imidazole-4-carboxamide in the cytosol. IMP Cyclohydrolase (EC 2.1.2.3, 3.5.4.10), encoded by 545697.3.peg.1990.
- L-glutamine + H2O + 5-Phospho-alpha-D-ribose 1-diphosphate => L-glutamate(1-) + Diphosphate + 5-Phospho-beta-D-ribosylamine in the cytosol. Glutamine Phosphoribosyldiphosphate Amidotransferase (EC 2.4.2.14), encoded by 545697.3.peg.1993.
- ATP + Glycine + 5-Phospho-beta-D-ribosylamine => ADP + N1-(5-Phospho-D-ribosyl)glycinamide + H+ + phosphate in the cytosol. phosphoribosylglycinamide synthetase, encoded by 545697.3.peg.1989.
- 10-Formyltetrahydrofolate + N1-(5-Phospho-D-ribosyl)glycinamide => N2-Formyl-N1-(5-phospho-D-ribosyl)glycinamide + H+ + 5,6,7,8-Tetrahydrofolate in the cytosol. phosphoribosylglycinamide formyltransferase, irreversible, encoded by 545697.3.peg.1991.
- ATP + N2-Formyl-N1-(5-phospho-D-ribosyl)glycinamide + L-glutamine + H2O => ADP + 2-(Formamido)-N1-(5-phospho-D-ribosyl)acetamidine + L-glutamate(1-) + H+ + phosphate in the cytosol. Phosphoribosylformylglycinamidine Synthase (EC 6.3.5.3), encoded by 545697.3.peg.1996.
- ATP + 2-(Formamido)-N1-(5-phospho-D-ribosyl)acetamidine => ADP + 5-amino-1-(5-phospho-D-ribosyl)imidazole + 2 H+ + phosphate in the cytosol. phosphoribosylaminoimidazole synthase (EC 6.3.3.1), encoded by 545697.3.peg.1992.
- 5-amino-1-(5-phospho-D-ribosyl)imidazole + ATP + Bicarbonate => 5-amino-1-(5-phospho-D-ribosyl)imidazole-4-carboxylate + ADP + H+ + phosphate in the cytosol. Phosphoribosylaminoimidazole carboxylase, encoded by 545697.3.peg.1995.
- 5-amino-1-(5-phospho-D-ribosyl)imidazole-4-carboxylate + L-aspartate(1-) + ATP => (S)-2-[5-Amino-1-(5-phospho-D-ribosyl)imidazole-4-carboxamido]succinate + ADP + H+ + phosphate in the cytosol. phosphoribosylaminoimidazolesuccinocarboxamide synthase (EC 6.3.2.6), encoded by 545697.3.peg.1994.